One subsystem of Model Exported from COBRA Toolbox (hongzhonglu/yeast_GEM_multi_omics_analysis), a genome-scale metabolic model of Saccharomyces cerevisiae S288C: 25 reactions and 23 genes.

1. alcohol acyltransferase (hexanoyl-CoA)
   ethanol + hexanoyl-CoA ⇌ CoA + ethyl hexanoate  (cytoplasm)
   Genes: EHT1 [YBR177C] or EEB1 [YPL095C]
   Note: added for FA ester pathways (PR #190)

2. alcohol acyltransferase (octanoyl-CoA)
   ethanol + octanoyl-CoA ⇌ CoA + ethyl octanoate  (cytoplasm)
   Genes: EHT1 [YBR177C] or EEB1 [YPL095C]
   Note: added for FA ester pathways (PR #190)

3. alcohol acyltransferase (butyryl-CoA)
   ethanol + butanoyl-CoA ⇌ CoA + ethyl butanoate  (cytoplasm)
   Genes: EHT1 [YBR177C] or EEB1 [YPL095C]
   Note: added for FA ester pathways (PR #190)

4. alcohol acetyltransferase (hexanol)
   acetyl-CoA + hexanol ⇌ CoA + hexyl acetate  (cytoplasm)
   Genes: ATF2 [YGR177C] or ATF1 [YOR377W] or EAT1 [YGR015C]
   Note: added for FA ester pathways (PR #190)

5. alcohol acyltransferase (decanoyl-CoA)
   ethanol + decanoyl-CoA ⇌ CoA + ethyl decanoate  (cytoplasm)
   Genes: EHT1 [YBR177C] or EEB1 [YPL095C]
   Note: added for FA ester pathways (PR #190)

6. mitochondrial ethanol O-acetyltransferase
   acetyl-CoA + ethanol → CoA + ethyl acetate  (cytoplasm)
   Genes: EAT1 [YGR015C]
   Note: added for FA ester pathways (PR #190)

7. pyruvate decarboxylase (aldedyde-forming)
   2-oxobutanoate + H+ → CO2 + propanal  (cytoplasm)
   Genes: PDC6 [YGR087C] or PDC1 [YLR044C] or PDC5 [YLR134W]
   Note: added for FA ester pathways (PR #190)

8. aldehyde dehydrogenase (1-propanol, NAD)
   H+ + NADH + propanal → NAD + propanol  (cytoplasm)
   Genes: ADH5 [YBR145W] or SFA1 [YDL168W] or ADH1 [YOL086C]
   Note: added for FA ester pathways (PR #190)

9. alcohol acetyltransferase (propanol)
   acetyl-CoA + propanol → CoA + propyl acetate  (cytoplasm)
   Genes: ATF2 [YGR177C] or ATF1 [YOR377W] or EAT1 [YGR015C]
   Note: added for FA ester pathways (PR #190)

10. aldehyde dehydrogenase (1-propanol, NADP)
   H+ + NADPH + propanal → NADP(+) + propanol  (cytoplasm)
   Genes: ADH7 [YCR105W] or YPR1 [YDR368W] or ADH6 [YMR318C]
   Note: added for FA ester pathways (PR #190)

11. aldehyde dehydrogenase (1-propanol, NAD)
   H+ + NADH + propanal → NAD + propanol  (cytoplasm)
   Genes: ADH4 [YGL256W] or ADH3 [YMR083W]
   Note: added for FA ester pathways (PR #190)

12. aldehyde dehydrogenase (methionol, NAD)
   H+ + NADH + methional → NAD + methionol  (cytoplasm)
   Genes: ADH5 [YBR145W] or SFA1 [YDL168W] or ADH1 [YOL086C]
   Note: added for FA ester pathways (PR #190)

13. alcohol acetyltransferase (methionol)
   acetyl-CoA + methionol → CoA + methionyl acetate  (cytoplasm)
   Genes: ATF2 [YGR177C] or ATF1 [YOR377W] or EAT1 [YGR015C]
   Note: added for FA ester pathways (PR #190)

14. aldehyde dehydrogenase (methionol, NAD)
   H+ + NADH + methional → NAD + methionol  (cytoplasm)
   Genes: ADH4 [YGL256W] or ADH3 [YMR083W]
   Note: added for FA ester pathways (PR #190)

15. aldehyde dehydrogenase (methionol, NADP)
   H+ + NADPH + methional → NADP(+) + methionol  (cytoplasm)
   Genes: ADH7 [YCR105W] or YPR1 [YDR368W] or ADH6 [YMR318C]
   Note: added for FA ester pathways (PR #190)

16. pyruvate decarboxylase (hydroxy-phenyl)
   3-(4-hydroxyphenyl)pyruvate + H+ → CO2 + (4-hydroxyphenyl)acetaldehyde  (cytoplasm)
   Genes: PDC6 [YGR087C] or PDC1 [YLR044C] or PDC5 [YLR134W]
   Note: added for FA ester pathways (PR #190)

17. aldehyde dehydrogenase (tyrosol, NAD)
   H+ + NADH + (4-hydroxyphenyl)acetaldehyde → NAD + tyrosol  (cytoplasm)
   Genes: ADH5 [YBR145W] or SFA1 [YDL168W] or ADH1 [YOL086C]
   Note: added for FA ester pathways (PR #190)

18. alcohol acetyltransferase (tyrosol)
   acetyl-CoA + tyrosol → CoA + tyrosyl acetate  (cytoplasm)
   Genes: ATF2 [YGR177C] or ATF1 [YOR377W] or EAT1 [YGR015C]
   Note: added for FA ester pathways (PR #190)

19. aldehyde dehydrogenase (tyrosol, NADP)
   H+ + NADPH + (4-hydroxyphenyl)acetaldehyde → NADP(+) + tyrosol  (cytoplasm)
   Genes: ADH7 [YCR105W] or YPR1 [YDR368W] or ADH6 [YMR318C]
   Note: added for FA ester pathways (PR #190)

20. aldehyde dehydrogenase (tyrosol, NAD)
   H+ + NADH + (4-hydroxyphenyl)acetaldehyde → NAD + tyrosol  (cytoplasm)
   Genes: ADH4 [YGL256W] or ADH3 [YMR083W]
   Note: added for FA ester pathways (PR #190)

21. short-chain-fatty-acid-CoA ligase (propionate)
   ATP + CoA + propionate ⇌ AMP + diphosphate + propionyl-CoA  (cytoplasm)
   Genes: FAA1 [YOR317W] or FAA2 [YER015W] or FAA3 [YIL009W] or FAA4 [YMR246W]
   Note: added for FA ester pathways (PR #190)

22. alcohol acyltransferase (propionyl-CoA)
   ethanol + propionyl-CoA ⇌ CoA + ethyl propionate  (cytoplasm)
   Genes: EHT1 [YBR177C] or EEB1 [YPL095C]
   Note: added for FA ester pathways (PR #190)

23. isobutyraldehyde dehydrogenase, c
   H2O + isobutyraldehyde + NAD ⇌ 2 H+ + NADH + isobutyrate  (cytoplasm)
   Genes: ALD4 [YOR374W] or ALD6 [YPL061W]
   Note: Volatile esters and polyphosphate curation (PR #337)

24. ethyl-isobutyrate esterase, c
   ethanol + H+ + isobutyrate ⇌ H2O + ethyl isobutyrate  (cytoplasm)
   Genes: IAH1 [YOR126C]
   Note: Volatile esters and polyphosphate curation (PR #337)

25. 2-methylbutanal dehydrogenase, c
   2-methylbutanal + H2O + NAD ⇌ 2 H+ + NADH + 2-methylbutyrate  (cytoplasm)
   Genes: ALD4 [YOR374W] or ALD6 [YPL061W]
   Note: Volatile esters and polyphosphate curation (PR #337)

Genes: EHT1, EEB1, ATF2, ATF1, EAT1, PDC6, PDC1, PDC5, ADH5, SFA1, ADH1, ADH4, ADH3, ADH7, YPR1, ADH6, FAA1, FAA2, FAA3, FAA4, ALD4, ALD6, IAH1

Subsystem: Fatty acid ester pathway